One subsystem of Path2Models BMID000000140436, a genome-scale metabolic model of Brachyspira murdochii (strain ATCC 51284 / DSM 12563 / 56-150): 8 reactions and 11 genes.
The model assigns no subsystems; reactions are grouped by the KEGG pathway of their KEGG reaction, so a group may be only a fragment of its pathway. Arrows are two-way because the pipeline did not curate directions.

1. Hydrogen selenide:NADP+ oxidoreductase, EC 1.8.1.2, 1.8.1.9
   2 H(+) + 3 H2O + 3 NADP(+) + hydrogen selenide ⇌ 5 H(+) + selenous acid + 3 NADPH  (intracellular)
   Genes: Bmur_1082 or Bmur_2721 or Bmur_2749

2. selenite:reduced acceptor oxidoreductase, EC 1.97.1.9
   selenic acid + AH2 ⇌ selenous acid + H2O + an oxidized electron acceptor  (intracellular)
   Genes: Bmur_2656 or MetaCyc_GHIV_2697_MONOMER

3. R09367
   H(+) + selenous acid + 4 glutathione ⇌ glutathione disulfide(2-) + 3 H2O + selenodiglutathione(2-)  (intracellular)

4. ATP:selenide, water phosphotransferase, EC 2.7.9.3
   H2O + ATP + hydrogen selenide ⇌ H(+) + selenophosphate + AMP + phosphate  (intracellular)
   Genes: Bmur_0844 or MetaCyc_GHIV_858_MONOMER

5. selenophosphate:L-seryl-tRNASec selenium transferase, EC 2.9.1.1
   H(+) + phosphate + L-selenocysteinyl-tRNA(Sec) ⇌ selenophosphate + L-seryl-tRNA(Sec)  (intracellular)
   Genes: Bmur_0488 or MetaCyc_GHIV_495_MONOMER

6. Selenomethionine:tRNAMet ligase (AMP-forming), EC 6.1.1.10
   diphosphate(3-) + AMP + Sem-tRNA(Met) ⇌ L-selenomethionine + ATP + tRNA(Met)  (intracellular)
   Genes: Bmur_1255

7. Selenocystathionine L-homocysteine-lyase (deaminating), EC 4.4.1.8
   2 H(+) + NH4(+) + pyruvate + selenohomocysteine ⇌ 2 H(+) + L-selenocystathionine + H2O  (intracellular)
   Genes: Bmur_0264

8. methaneselenol:NADP+ oxidoreductase, EC 1.8.1.9
   2 H2O + 2 NADP(+) + methylselenol ⇌ 2 H(+) + Methylselenic acid + 2 NADPH  (intracellular)
   Genes: Bmur_1082 or Bmur_2721 or Bmur_2749

Subsystem: Selenocompound metabolism